Methionine and cysteine metabolism in Latilactobacillus curvatus
Subsystem of Latilactobacillus_curvatus_ELA204033_testmultiplegenomes (TheMEMOLab/SalmonMicrobialGenomeAtlas_SMGA), a genome-scale metabolic model of Latilactobacillus curvatus. It holds 8 reactions and 12 genes.

- S-Adenosyl-L-homocysteine + H2O <=> Adenine + S-Ribosyl-L-homocysteine in the cytosol. S-adenosylhomocysteine nucleosidase reversible (EC 3.2.2.9), encoded by Latilactobacillus_curvatus_ELA204033__testmultiplegenomes.RAST.CDS.808.
- 3-Sulfino-L-alanine + 2 H+ => L-alanine + sulfur dioxide in the cytosol. L-cysteine sulfinic acid desulfurase (EC 4.1.1.12, 4.4.1.1), encoded by Latilactobacillus_curvatus_ELA204033__testmultiplegenomes.RAST.CDS.1074.
- 2-Oxoglutarate + L-cysteine <=> L-glutamate + 3-mercaptopyruvate in the cytosol. Cysteine Transaminase (EC 2.6.1.1, 2.6.1.3), encoded by Latilactobacillus_curvatus_ELA204033__testmultiplegenomes.RAST.CDS.183.
- L-Methionine Sulfoxide + Reduced thioredoxin <=> H2O + L-methionine + Oxidized thioredoxin in the cytosol. L-methionine-S-oxide reductase, reversible, encoded by Latilactobacillus_curvatus_ELA204033__testmultiplegenomes.RAST.CDS.1459 or Latilactobacillus_curvatus_ELA204033__testmultiplegenomes.RAST.CDS.503.
- ATP + H2O + L-methionine => S-Adenosyl-L-methionine + phosphate + Diphosphate in the cytosol. Methionine Adenosyltransferase (EC 2.5.1.6), encoded by Latilactobacillus_curvatus_ELA204033__testmultiplegenomes.RAST.CDS.403.
- L-methionine-R-sulfoxide + Reduced thioredoxin => H2O + L-methionine + Oxidized thioredoxin in the cytosol. L-methionine-R-sulfoxide reductase (EC 1.8.4.14), encoded by Latilactobacillus_curvatus_ELA204033__testmultiplegenomes.RAST.CDS.503.
- Phosphoadenosine phosphosulfate + Reduced thioredoxin => 2 H+ + adenosine 3,5-bismonophosphate(4-) + Sulfite + Oxidized thioredoxin in the cytosol. RE3009C, encoded by Latilactobacillus_curvatus_ELA204033__testmultiplegenomes.RAST.CDS.473 or Latilactobacillus_curvatus_ELA204033__testmultiplegenomes.RAST.CDS.1909 or Latilactobacillus_curvatus_ELA204033__testmultiplegenomes.RAST.CDS.1681.
- L-serine => Ammonium + Pyruvate in the cytosol. L-Serine Ammonia-Lyase Ec:4.3.1.17, encoded by (Latilactobacillus_curvatus_ELA204033__testmultiplegenomes.RAST.CDS.1701 and Latilactobacillus_curvatus_ELA204033__testmultiplegenomes.RAST.CDS.1700) or Latilactobacillus_curvatus_ELA204033__testmultiplegenomes.RAST.CDS.317.